lane122s000520_bin.1.p (franciscozorrilla/soil_auxo): Cell Envelope Biosynthesis
Organism: an organism or community that the file does not name
48 reactions and 31 genes.
The model file names no subsystems; reactions are grouped by the subsystem or pathway that their identifiers have in BiGG, VMH, KEGG or MetaCyc, so a group may be only a fragment of its pathway.

reaction | equation | compartment | EC | gene rule | PMID
3-hydroxyacyl-[acyl-carrier-protein] dehydratase (n-C8:0) | (R)-3-Hydroxyoctanoyl-[acyl-carrier protein] -> H2O + Trans-Oct-2-enoyl-[acyl-carrier protein] | cytosol | 2.3.1.-, 2.3.1.85, 2.3.1.86, 4.2.1.58, 4.2.1.59, 4.2.1.61 | NODE_13_length_129471_cov_36_369785_94 or NODE_43_length_44457_cov_31_465412_7 | -
Enoyl-[acyl-carrier-protein] reductase (NADH) (n-C8:0) | H+ + NADH + Trans-Oct-2-enoyl-[acyl-carrier protein] -> NAD+ + Octanoyl-ACP (n-C8:0ACP) | cytosol | 2.3.1.- | NODE_10_length_141462_cov_35_620426_121 or NODE_43_length_44457_cov_31_465412_9 | -
Fatty-acyl-ACP hydrolase | H2O + Octanoyl-ACP (n-C8:0ACP) -> Acyl carrier protein + H+ + Octanoate (n-C8:0) | cytosol | 3.1.2.21 | - | -
Acyl-[acyl-carrier-protein] synthetase  (n-C14:1) | Acyl carrier protein + ATP + Tetradecenoate (n-C14:1) -> AMP + Diphosphate + Cis-tetradec-7-enoyl-[acyl-carrier protein] (n-C14:1) | cytosol | 6.2.1.20 | NODE_16_length_105790_cov_27_143199_8 or NODE_1_length_260173_cov_40_633651_6 | -
Acyl-[acyl-carrier-protein] synthetase  (n-C16:1) | Acyl carrier protein + ATP + Hexadecenoate (n-C16:1) -> AMP + Cis-hexadec-9-enoyl-[acyl-carrier protein] (n-C16:1) + Diphosphate | cytosol | - | NODE_16_length_105790_cov_27_143199_8 or NODE_1_length_260173_cov_40_633651_6 | -
Acyl-[acyl-carrier-protein] synthetase  (n-C12:0) | Acyl carrier protein + ATP + Dodecanoate (n-C12:0) -> AMP + Dodecanoyl-ACP (n-C12:0ACP) + Diphosphate | cytosol | 6.2.1. | NODE_16_length_105790_cov_27_143199_8 or NODE_1_length_260173_cov_40_633651_6 | -
Acyl-[acyl-carrier-protein] synthetase  (n-C8:0) | Acyl carrier protein + ATP + Octanoate (n-C8:0) -> AMP + Octanoyl-ACP (n-C8:0ACP) + Diphosphate | cytosol | 6.2.1. | NODE_16_length_105790_cov_27_143199_8 or NODE_1_length_260173_cov_40_633651_6 | -
Enoyl-[acyl-carrier-protein] reductase (NADPH) (n-C8:0) | H+ + NADPH + Trans-Oct-2-enoyl-[acyl-carrier protein] -> NADP+ + Octanoyl-ACP (n-C8:0ACP) | cytosol | 2.3.1.86 | NODE_10_length_141462_cov_35_620426_121 or NODE_43_length_44457_cov_31_465412_9 | -
D-alanine-D-alanine ligase (reversible) | 2 D-Alanine + ATP <-> ADP + D-Alanyl-D-alanine + H+ + Phosphate | cytosol | 6.3.2.4 | NODE_31_length_61133_cov_24_657773_10 or NODE_9_length_149101_cov_33_064171_132 | -
UDP-N-acetylmuramoyl-L-alanyl-D-glutamyl-meso-2,6-diaminopimeloyl-D-alanyl-D-alanine synthetase | D-Alanyl-D-alanine + ATP + UDP-N-acetylmuramoyl-L-alanyl-D-gamma-glutamyl-meso-2,6-diaminopimelate -> ADP + H+ + Phosphate + UDP-N-acetylmuramoyl-L-alanyl-D-glutamyl-meso-2,6-diaminopimeloyl-D-alanyl-D-alanine | cytosol | 6.3.2.10 | NODE_44_length_40722_cov_35_173527_29 | -
Phospho-N-acetylmuramoyl-pentapeptide-transferase (meso-2,6-diaminopimelate) | Undecaprenyl phosphate + UDP-N-acetylmuramoyl-L-alanyl-D-glutamyl-meso-2,6-diaminopimeloyl-D-alanyl-D-alanine -> Undecaprenyl-diphospho-N-acetylmuramoyl-L-alanyl-D-glutamyl-meso-2,6-diaminopimeloyl-D-alanyl-D-alanine + UMP | cytosol | 2.7.8.13 | NODE_44_length_40722_cov_35_173527_30 | -
UDP-N-acetylglucosamine-N-acetylmuramyl-(pentapeptide)pyrophosphoryl-undecaprenol N-acetylglucosamine transferase | UDP-N-acetyl-D-glucosamine + Undecaprenyl-diphospho-N-acetylmuramoyl-L-alanyl-D-glutamyl-meso-2,6-diaminopimeloyl-D-alanyl-D-alanine -> H+ + Undecaprenyl-diphospho-N-acetylmuramoyl-(N-acetylglucosamine)-L-ala-D-glu-meso-2,6-diaminopimeloyl-D-ala-D-ala + UDP | cytosol | 2.4.1.227 | NODE_44_length_40722_cov_35_173527_33 | -
Ethanolamine ammonia-lyase | Ethanolamine -> Acetaldehyde + Ammonium | cytosol | 4.3.1.7 | NODE_84_length_12302_cov_20_871411_16 | -
Fatty-acid-CoA ligase (decanoate transport via vectoral Co-A coupling) | ATP [cytosol] + CoA [cytosol] + Decanoate (n-C10:0) [periplasm] + H+ [periplasm] -> AMP [cytosol] + Decanoyl-CoA (n-C10:0CoA) [cytosol] + H+ [cytosol] + Diphosphate [cytosol] | several | - | NODE_42_length_46430_cov_27_869199_23 | -
Fatty-acid-CoA thioesterase (decanoate) | Decanoyl-CoA (n-C10:0CoA) + H2O -> CoA + Decanoate (n-C10:0) + H+ | cytosol | 3.1.2.2 | NODE_2_length_252337_cov_38_552993_157 | -
Fatty-acid-CoA ligase (dodecanoate transport via vectoral Co-A coupling) | ATP [cytosol] + CoA [cytosol] + Dodecanoate (n-C12:0) [periplasm] + H+ [periplasm] -> AMP [cytosol] + Dodecanoyl-CoA (n-C12:0CoA) [cytosol] + H+ [cytosol] + Diphosphate [cytosol] | several | - | NODE_42_length_46430_cov_27_869199_23 | -
Fatty-acid-CoA thioesterase (dodecanoate) | Dodecanoyl-CoA (n-C12:0CoA) + H2O -> CoA + Dodecanoate (n-C12:0) + H+ | cytosol | 3.1.2.2 | NODE_2_length_252337_cov_38_552993_157 | -
Fatty-acid-CoA ligase (tetradecanoate transport via vectoral Co-A coupling) | ATP [cytosol] + CoA [cytosol] + H+ [periplasm] + Tetradecanoate (n-C14:0) [periplasm] -> AMP [cytosol] + H+ [cytosol] + Diphosphate [cytosol] + Tetradecanoyl-CoA (n-C14:0CoA) [cytosol] | several | - | NODE_42_length_46430_cov_27_869199_23 | -
Fatty-acid-CoA thioesterase (tetradecanoate) | H2O + Tetradecanoyl-CoA (n-C14:0CoA) -> CoA + H+ + Tetradecanoate (n-C14:0) | cytosol | 3.1.2.2 | NODE_2_length_252337_cov_38_552993_157 or NODE_43_length_44457_cov_31_465412_17 | -
Fatty-acid-CoA ligase (tetradecenoate transport via vectoral Co-A coupling) | ATP [cytosol] + CoA [cytosol] + H+ [periplasm] + Tetradecenoate (n-C14:1) [periplasm] -> AMP [cytosol] + H+ [cytosol] + Diphosphate [cytosol] + Tetradecenoyl-CoA (n-C14:1CoA) [cytosol] | several | - | NODE_42_length_46430_cov_27_869199_23 | -
Fatty-acid-CoA thioesterase (tetradecenoate) | H2O + Tetradecenoyl-CoA (n-C14:1CoA) -> CoA + H+ + Tetradecenoate (n-C14:1) | cytosol | - | NODE_2_length_252337_cov_38_552993_157 | -
Fatty-acid-CoA ligase (hexadecanoate transport via vectoral Co-A coupling) | ATP [cytosol] + CoA [cytosol] + H+ [periplasm] + Hexadecanoate (n-C16:0) [periplasm] -> AMP [cytosol] + H+ [cytosol] + Palmitoyl-CoA (n-C16:0CoA) [cytosol] + Diphosphate [cytosol] | several | - | NODE_42_length_46430_cov_27_869199_23 | -
Fatty-acid-CoA thioesterase (hexadecanoate) | H2O + Palmitoyl-CoA (n-C16:0CoA) -> CoA + H+ + Hexadecanoate (n-C16:0) | cytosol | 3.1.2.2, 3.1.2.22 | NODE_2_length_252337_cov_38_552993_157 or NODE_43_length_44457_cov_31_465412_17 | -
Fatty-acid-CoA ligase (hexadecenoate transport via vectoral Co-A coupling) | ATP [cytosol] + CoA [cytosol] + H+ [periplasm] + Hexadecenoate (n-C16:1) [periplasm] -> AMP [cytosol] + H+ [cytosol] + Hexadecenoyl-CoA (n-C16:1CoA) [cytosol] + Diphosphate [cytosol] | several | - | NODE_42_length_46430_cov_27_869199_23 | -
Fatty-acid-CoA thioesterase (hexadecenoate) | H2O + Hexadecenoyl-CoA (n-C16:1CoA) -> CoA + H+ + Hexadecenoate (n-C16:1) | cytosol | - | NODE_2_length_252337_cov_38_552993_157 or NODE_43_length_44457_cov_31_465412_17 | -
Fatty-acid-CoA ligase (octadecanoate transport via vectoral Co-A coupling) | ATP [cytosol] + CoA [cytosol] + H+ [periplasm] + Octadecanoate (n-C18:0) [periplasm] -> AMP [cytosol] + H+ [cytosol] + Diphosphate [cytosol] + Stearoyl-CoA (n-C18:0CoA) [cytosol] | several | - | NODE_42_length_46430_cov_27_869199_23 | -
Fatty-acid-CoA thioesterase (octadecanoate) | H2O + Stearoyl-CoA (n-C18:0CoA) -> CoA + H+ + Octadecanoate (n-C18:0) | cytosol | 3.1.2.2 | NODE_2_length_252337_cov_38_552993_157 | -
Fatty-acid-CoA ligase (octadecenoate transport via vectoral Co-A coupling) | ATP [cytosol] + CoA [cytosol] + H+ [periplasm] + Octadecenoate (n-C18:1) [periplasm] -> AMP [cytosol] + H+ [cytosol] + Octadecenoyl-CoA (n-C18:1CoA) [cytosol] + Diphosphate [cytosol] | several | - | NODE_42_length_46430_cov_27_869199_23 | -
Fatty-acid-CoA thioesterase (octadecenoate) | H2O + Octadecenoyl-CoA (n-C18:1CoA) -> CoA + H+ + Octadecenoate (n-C18:1) | cytosol | - | NODE_2_length_252337_cov_38_552993_157 | -
Fatty-acid-CoA ligase (hexanoate transport via vectoral Co-A coupling) | ATP [cytosol] + CoA [cytosol] + H+ [periplasm] + Hexanoate (n-C6:0) [periplasm] -> AMP [cytosol] + H+ [cytosol] + Hexanoyl-CoA (n-C6:0CoA) [cytosol] + Diphosphate [cytosol] | several | - | NODE_42_length_46430_cov_27_869199_23 | -
Fatty-acid-CoA thioesterase (hexanoate) | H2O + Hexanoyl-CoA (n-C6:0CoA) -> CoA + H+ + Hexanoate (n-C6:0) | cytosol | - | NODE_2_length_252337_cov_38_552993_157 | -
Fatty-acid-CoA ligase (octanoate transport via vectoral Co-A coupling) | ATP [cytosol] + CoA [cytosol] + H+ [periplasm] + Octanoate (n-C8:0) [periplasm] -> AMP [cytosol] + H+ [cytosol] + Octanoyl-CoA (n-C8:0CoA) [cytosol] + Diphosphate [cytosol] | several | - | NODE_42_length_46430_cov_27_869199_23 | -
Fatty-acid-CoA thioesterase (octanoate) | H2O + Octanoyl-CoA (n-C8:0CoA) -> CoA + H+ + Octanoate (n-C8:0) | cytosol | - | NODE_2_length_252337_cov_38_552993_157 | -
Glucosamine-1-phosphate N-acetyltransferase | Acetyl-CoA + D-Glucosamine 1-phosphate -> N-Acetyl-D-glucosamine 1-phosphate + CoA + H+ | cytosol | 2.3.1.157, 2.3.1.4 | NODE_27_length_67286_cov_28_756000_23 | -
UDP-N-acetylglucosamine diphosphorylase | N-Acetyl-D-glucosamine 1-phosphate + H+ + UTP -> Diphosphate + UDP-N-acetyl-D-glucosamine | cytosol | 2.7.7.23 | NODE_27_length_67286_cov_28_756000_23 | -
UDP-N-acetylglucosamine 1-carboxyvinyltransferase | Phosphoenolpyruvate + UDP-N-acetyl-D-glucosamine -> Phosphate + UDP-N-acetyl-3-O-(1-carboxyvinyl)-D-glucosamine | cytosol | 2.5.1.7 | NODE_22_length_78072_cov_31_461145_8 | -
UDP-N-acetylenolpyruvoylglucosamine reductase | H+ + NADPH + UDP-N-acetyl-3-O-(1-carboxyvinyl)-D-glucosamine -> NADP+ + UDP-N-acetylmuramate | cytosol | 1.3.1.98 | NODE_44_length_40722_cov_35_173527_35 | -
UDP-N-acetylmuramoyl-L-alanine synthetase | L-Alanine + ATP + UDP-N-acetylmuramate -> ADP + H+ + Phosphate + UDP-N-acetylmuramoyl-L-alanine | cytosol | 6.3.2.8 | NODE_44_length_40722_cov_35_173527_34 | -
UDP-N-acetylmuramoyl-L-alanyl-D-glutamate synthetase | ATP + D-Glutamate + UDP-N-acetylmuramoyl-L-alanine -> ADP + H+ + Phosphate + UDP-N-acetylmuramoyl-L-alanyl-D-glutamate | cytosol | 6.3.2.9 | NODE_44_length_40722_cov_35_173527_31 | -
UDP-N-acetylmuramoyl-L-alanyl-D-glutamyl-meso-2,6-diaminopimelate synthetase | Meso-2,6-Diaminoheptanedioate + ATP + UDP-N-acetylmuramoyl-L-alanyl-D-glutamate -> ADP + H+ + Phosphate + UDP-N-acetylmuramoyl-L-alanyl-D-gamma-glutamyl-meso-2,6-diaminopimelate | cytosol | 6.3.2.13 | NODE_44_length_40722_cov_35_173527_28 | -
UTP-glucose-1-phosphate uridylyltransferase (irreversible) | D-Glucose 1-phosphate + H+ + UTP -> Diphosphate + UDPglucose | cytosol | 2.7.7.64, 2.7.7.9 | NODE_6_length_164025_cov_32_611035_131 | -
Glutamine-fructose-6-phosphate transaminase | D-Fructose 6-phosphate + L-Glutamine -> D-Glucosamine 6-phosphate + L-Glutamate | cytosol | 2.6.1.16 | NODE_27_length_67286_cov_28_756000_22 or NODE_5_length_188628_cov_32_334965_54 | -
Phosphoglucosamine mutase | D-Glucosamine 1-phosphate <-> D-Glucosamine 6-phosphate | cytosol | 5.4.2.10 | NODE_43_length_44457_cov_31_465412_26 or NODE_50_length_33727_cov_31_242229_1 | -
Glutamate racemase | D-Glutamate <-> L-Glutamate | cytosol | 5.1.1.3 | NODE_13_length_129471_cov_36_369785_18 | -
Myo-inositol 1-phosphatase | H2O + 1D-myo-Inositol 1-phosphate -> Myo-Inositol + Phosphate | cytosol | 3.1.3.25 | NODE_28_length_66645_cov_29_555778_26 | -
Undecaprenyl-diphosphatase | H2O + Undecaprenyl diphosphate -> H+ + Phosphate + Undecaprenyl phosphate | cytosol | - | NODE_38_length_49745_cov_41_149291_37 | -
GDP-mannose phyrophosphatase | GDP-D-mannose + H2O -> GMP + 2 H+ + D-Mannose 1-phosphate | cytosol | 3.6.1.-, 3.6.1.21 | NODE_32_length_56256_cov_30_875914_17 | -
Mannose-1-phosphate guanylyltransferase (GDP) | GDP + H+ + D-Mannose 1-phosphate -> GDP-D-mannose + Phosphate | cytosol | 2.7.7.22 | NODE_24_length_73128_cov_31_136945_61 | -